Cardiolipin Biosynthesis CL(10:0/i-18:0/21:0/25:0) (PW183799)

Organism: Homo sapiens
Category: Metabolic

Description
Cardiolipin (CL) is an important component of the inner mitochondrial membrane where it constitutes about 20% of the total lipid composition. It is essential for the optimal function of numerous enzymes that are involved in mitochondrial energy metabolism (Wikipedia). Cardiolipin biosynthesis occurs mainly in the mitochondria, but there also exists an alternative synthesis route for CDP-diacylglycerol that takes place in the endoplasmic reticulum. This second route may supplement this pathway. All membrane-localized enzymes are coloured dark green in the image. First, dihydroxyacetone phosphate (or glycerone phosphate) from glycolysis is used by the cytosolic enzyme glycerol-3-phosphate dehydrogenase [NAD(+)] to synthesize sn-glycerol 3-phosphate. Second, the mitochondrial outer membrane enzyme glycerol-3-phosphate acyltransferase esterifies an acyl-group to the sn-1 position of sn-glycerol 3-phosphate to form 1-acyl-sn-glycerol 3-phosphate (lysophosphatidic acid or LPA). Third, the enzyme 1-acyl-sn-glycerol-3-phosphate acyltransferase converts LPA into phosphatidic acid (PA or 1,2-diacyl-sn-glycerol 3-phosphate) by esterifying an acyl-group to the sn-2 position of the glycerol backbone. PA is then transferred to the inner mitochondrial membrane to continue cardiolipin synthesis. Fourth, magnesium-dependent phosphatidate cytidylyltransferase catalyzes the conversion of PA into CDP-diacylglycerol. Fifth, CDP-diacylglycerol--glycerol-3-phosphate 3-phosphatidyltransferase synthesizes phosphatidylglycerophosphate (PGP). Sixth, phosphatidylglycerophosphatase and protein-tyrosine phosphatase dephosphorylates PGP to form phosphatidylglycerol (PG). Last, cardiolipin synthase catalyzes the synthesis of cardiolipin by transferring a phosphatidyl group from a second CDP-diacylglycerol to PG. It requires a divalent metal cation cofactor.

References
PMID 16678169, PMID 21173190, PMID 22409430, PMID 18238778, PMID 16460752